AGORA2 Variovorax paradoxus 4MFCol3 1: Benzoate degradation
Organism: Variovorax paradoxus 4MFCol3 1
4 reactions and 10 genes.

reaction | equation | compartment | EC | gene rule | PMID
protocatechuate 3,4-dioxygenase | Protocatechuate + O2 => 3-Carboxy-cis,cis-muconate + 2 proton | cytosol | 1.13.11.3 | D461_RS0128540 or D461_RS0128535 | -
4-carboxymuconolactone decarboxylase | 2-Carboxy-2,5-dihydro-5-oxofuran-2-acetate + proton => 5-Oxo-4,5-dihydrofuran-2-acetate + Carbon dioxide | cytosol | 4.1.1.44 | D461_RS0120000 or D461_RS0119645 or D461_RS0114230 | -
3-oxoadipate enol-lactone hydrolase | 5-Oxo-4,5-dihydrofuran-2-acetate + Water => 3-Oxoadipate + proton | cytosol | 3.1.1.24 | D461_RS0120010 or D461_RS0121030 or D461_RS0132695 or D461_RS0122905 | -
muconate cycloisomerase | cis,cis-Muconate + proton <=> mucolactone | cytosol | 5.5.1.1 | D461_RS0103700 | -